# Cardiolipin Biosynthesis CL(14:1(9Z)/14:1(11Z)/15:1(9Z)/29:0) (SMP0009549, PW010407)

Organism: Saccharomyces cerevisiae
Category: Metabolite Pathway / Metabolic

## Description
The biosynthesis of cardiolipin (CL) begins in the endoplasmic reticulum. Glycerone phosphate interacts with an NADPH resulting in the release of NADP and glycerol 3-phosphate. Glycerol 3-phosphate reacts with glycerol-3-phosphate O-acyltransferase resulting in the release of 1-acyl-sn-glycerol 3-phosphate (lysophosphatidic acid or LysoPA). The resulting compound reacts with an acyl-CoA via lysophosphatidate acyltransferase, resulting in the release of a phosphatidic acid (PA or 1,2-diacyl-sn-glycerol 3-phosphate). Phosphatidic acid is transported to the mitochondrial outer membrane. Once in, it gets transported into the mitochondrial inner membrane. The phosphatidic acid reacts with cytidine triphosphate through a phosphatidate cytidyltransferase resulting in the release of a CDP-diacylglycerol (CDP-DG). The resulting compound reacts with a glycerol 3-phosphate through a CDP-diacylglycerol-glycerol-3-phosphate 3-phosphatidyltransferase resulting in the release of cytidine monophosphate and phosphatidylglycerophosphate (PGP). PGP reacts with phosphatidylglycerophosphatase GEP4 resulting in the release of phosphatidylglycerol (PG). PG reacts with a CDP-DG through a cardiolipin synthase resulting in the release of CL and cytidine monophosphate. Cardiolipin remodelling begins with the removal of an acyl chain to form 1-monolysocardiolipin (1-MLCL) via the lipase Cld1p. This is followed by the enzyme Taz1p transferring an acyl chain from a phospholipid (e.g. phosphatidylcholine) to reform cardiolipin.

## Reactions
1. Hydrogen Ion + Glycerone phosphate + NADPH => NADP + Glycerol 3-phosphate
2. (2E)-Hexadecenoyl-CoA + Glycerol 3-phosphate => Coenzyme A + 1-palmitoylglycerol 3-phosphate; enzyme: Glycerol-3-phosphate O-acyltransferase (GPT2, SCT1)
3. Palmityl-CoA + 1-palmitoylglycerol 3-phosphate => Coenzyme A + PA(14:1(9Z)/14:1(11Z)); enzyme: oleoyl-CoA: lysophosphatidate acyltransferase (LOA1, ALE1, TGL4, SLC1, TGL5)
4. Transport: PA(14:1(9Z)/14:1(11Z)) [Endoplasmic Reticulum] => PA(14:1(9Z)/14:1(11Z)) [Mitochondrial Outer Membrane]; transporter: ERMES COMPLEX (MMM1, MDM12, MDM10, MDM34)
5. Transport: PA(14:1(9Z)/14:1(11Z)) [Mitochondrial Outer Membrane] => PA(14:1(9Z)/14:1(11Z)) [Inner Membrane]; transporter: Ups1/Mdm35p heterodimer (UPS1, MDM35)
6. Cytidine triphosphate + Hydrogen Ion + PA(14:1(9Z)/14:1(11Z)) => CDP-DG(14:1(9Z)/14:1(11Z)) + Pyrophosphate; enzyme: Phosphatidate cytidylyltransferase (CDS1, TAM41); EC 2.7.7.41
7. CDP-DG(14:1(9Z)/14:1(11Z)) + Glycerol 3-phosphate => Cytidine monophosphate + PGP(16:0/16:0) + Hydrogen Ion; enzyme: CDP-diacylglycerol--glycerol-3-phosphate 3-phosphatidyltransferase (PGS1); EC 2.7.8.5
8. Water + PGP(16:0/16:0) => PG(16:0/16:0) + Phosphate; enzyme: Phosphatidylglycerophosphatase GEP4, mitochondrial (GEP4); EC 3.1.3.27
9. PG(16:0/16:0) + CDP-DG(15:1(9Z)/29:0) => Cytidine monophosphate + CL(14:1(9Z)/14:1(11Z)/15:1(9Z)/29:0) + Hydrogen Ion; enzyme: Cardiolipin synthase (CMP-forming) (CRD1); EC 2.7.8.41
10. CL(14:1(9Z)/14:1(11Z)/15:1(9Z)/29:0) => CL(14:1(9Z)/14:1(11Z)/15:1(9Z)/29:0) (the change is not specified)
11. CL(14:1(9Z)/14:1(11Z)/15:1(9Z)/29:0) => 1-MLCL(0:0/16:0/16:0/16:0); enzyme: lipase Cldp1 (CENPK1137D_3078)
12. 1-MLCL(0:0/16:0/16:0/16:0) => 2-MLCL(16:0/16:0/16:0/0:0)
13. 2-MLCL(16:0/16:0/16:0/0:0) => 2-MLCL(16:0/16:0/16:0/0:0) (the change is not specified)
14. 2-MLCL(16:0/16:0/16:0/0:0) => CL(14:1(9Z)/14:1(11Z)/15:1(9Z)/29:0); enzyme: transacylase Taz1p (CENPK1137D_1833)

## Proteins
Glycerol-3-phosphate O-acyltransferase 2 (GPT2, P36148); Glycerol-3-phosphate O-acyltransferase 1 (SCT1, P32784); acyl-CoA:lyso-phospholipid acyltransferase (ALE1, Q08548); Probable 1-acyl-sn-glycerol-3-phosphate acyltransferase (SLC1, P33333); Lipase 4 (TGL4, P36165); Lysophosphatidic acid:oleoyl-CoA acyltransferase 1 (LOA1, Q06508); Lipase 5 (TGL5, Q12043); CDP-diacylglycerol--glycerol-3-phosphate 3-phosphatidyltransferase (PGS1, P25578); Phosphatidate cytidylyltransferase, mitochondrial (TAM41, P53230); Phosphatidylglycerophosphatase GEP4, mitochondrial (GEP4, P38812); Protein UPS1, mitochondrial (UPS1, Q05776); Mitochondrial distribution and morphology protein 34 (MDM34, P53083); Phosphatidate cytidylyltransferase (CDS1, P38221); Mitochondrial distribution and morphology protein 35 (MDM35, O60200); Maintenance of mitochondrial morphology protein 1 (MMM1, P41800); Mitochondrial distribution and morphology protein 10 (MDM10, P18409); Mitochondrial distribution and morphology protein 12 (MDM12, Q92328); Cardiolipin synthase (CMP-forming) (CRD1, Q07560); lipase Cldp1 (CENPK1137D_3078, N1P9W4); transacylase Taz1p (CENPK1137D_1833, N1NWI7)

## Metabolites
(2E)-Hexadecenoyl-CoA; 1-MLCL(0:0/16:0/16:0/16:0); 1-palmitoylglycerol 3-phosphate; 2-MLCL(16:0/16:0/16:0/0:0); CDP-DG(14:1(9Z)/14:1(11Z)); CDP-DG(15:1(9Z)/29:0); CL(14:1(9Z)/14:1(11Z)/15:1(9Z)/29:0); Coenzyme A; Cytidine monophosphate; Cytidine triphosphate; Glycerol 3-phosphate; Glycerone phosphate; Hydrogen Ion; NADP; NADPH; PA(14:1(9Z)/14:1(11Z)); PG(16:0/16:0); PGP(16:0/16:0); Palmityl-CoA; Phosphate; Pyrophosphate; Water

## References
PMID 8196651, PMID 7961476, PMID 15210723, PMID 7476212, PMID 8789261, PMID 9169874, PMID 11544256, PMID 8196765, PMID 24374639, PMID 7608137, PMID 1332308, PMID 8972579, PMID 8203164